Pathway: Metabolic pathways - Antarctobacter heliothermus (part 3 of 9)
KEGG pathway aht01100
Organism: Antarctobacter heliothermus (Prokaryotes > Bacteria > Alphaproteobacteria > Antarctobacter)
Derived from the reference map by orthology, which does not show that the pathway is active here.

[Glycogen biosynthesis, glucose-1P => glycogen/starch (module M00854, complete in this genome)]
(5) Amylose <=> Starch (R02110, EC 2.4.1.18). Catalysed by 1,4-alpha-glucan branching enzyme: glgB (ANTHELSMS3_00764).

[Molybdenum cofactor biosynthesis, GTP => molybdenum cofactor (module M00880, complete in this genome)]
(1) GTP <=> (8S)-3',8-Cyclo-7,8-dihydroguanosine 5'-triphosphate. GTP + S-Adenosyl-L-methionine + Reduced acceptor <=> (8S)-3',8-Cyclo-7,8-dihydroguanosine 5'-triphosphate + 5'-Deoxyadenosine + L-Methionine + Acceptor (R09394, EC 4.1.99.22). Catalysed by GTP 3',8-cyclase: moaA (ANTHELSMS3_03052).
(2) (8S)-3',8-Cyclo-7,8-dihydroguanosine 5'-triphosphate <=> Precursor Z. (8S)-3',8-Cyclo-7,8-dihydroguanosine 5'-triphosphate + H2O <=> Precursor Z + Diphosphate (R11372, EC 4.6.1.17). Catalysed by cyclic pyranopterin monophosphate synthase: moaC (ANTHELSMS3_02763).
(3) Precursor Z <=> Molybdopterin. Precursor Z + 2 Thiocarboxy-[sulfur-carrier protein] <=> Molybdopterin + 2 Sulfur-carrier protein (R09395, EC 2.8.1.12). Catalysed by molybdopterin synthase catalytic subunit: moaE (ANTHELSMS3_00086).
(4) Molybdopterin <=> Adenylated molybdopterin. ATP + Molybdopterin <=> Diphosphate + Adenylated molybdopterin (R09726, EC 2.7.7.75). Catalysed by molybdopterin adenylyltransferase: moaB (ANTHELSMS3_00482).
(5) Adenylated molybdopterin <=> Molybdoenzyme molybdenum cofactor. Adenylated molybdopterin + Molybdate <=> Molybdoenzyme molybdenum cofactor + AMP + H2O (R09735, EC 2.10.1.1). Catalysed by molybdopterin molybdotransferase: ANTHELSMS3_00467, ANTHELSMS3_01773, ANTHELSMS3_02762.

[Adenine ribonucleotide biosynthesis, IMP => ADP,ATP (module M00049, complete in this genome)]
(1) IMP <=> N6-(1,2-Dicarboxyethyl)-AMP. GTP + IMP + L-Aspartate <=> GDP + Orthophosphate + N6-(1,2-Dicarboxyethyl)-AMP (R01135, EC 6.3.4.4). Catalysed by adenylosuccinate synthase: purA (ANTHELSMS3_04320).
(2) N6-(1,2-Dicarboxyethyl)-AMP <=> AMP. N6-(1,2-Dicarboxyethyl)-AMP <=> Fumarate + AMP (R01083, EC 4.3.2.2). Catalysed by adenylosuccinate lyase: ANTHELSMS3_03681.
(3) AMP <=> ADP. ATP + AMP <=> 2 ADP (R00127, EC 2.7.4.3). Catalysed by adenylate kinase: ANTHELSMS3_00633, ANTHELSMS3_02521.
(4) ADP <=> ATP. ATP + NDP <=> ADP + Nucleoside triphosphate (R00331, EC 2.7.4.6). Catalysed by nucleoside-diphosphate kinase: ndk.

[Polyamine biosynthesis, arginine => agmatine => putrescine => spermidine (module M00133, complete in this genome)]
(1) L-Arginine <=> Agmatine. L-Arginine <=> Agmatine + CO2 (R00566, EC 4.1.1.19). Catalysed by arginine decarboxylase: ANTHELSMS3_00914.
(2) Agmatine <=> Putrescine. Agmatine + H2O <=> Putrescine + Urea (R01157, EC 3.5.3.11). Catalysed by agmatinase: speB (ANTHELSMS3_02996), ANTHELSMS3_03566, pah (ANTHELSMS3_03646).
(3) New starting compound: S-Adenosyl-L-methionine <=> S-Adenosylmethioninamine. S-Adenosyl-L-methionine + H+ <=> S-Adenosylmethioninamine + CO2 (R00178, EC 4.1.1.50). Catalysed by S-adenosylmethionine decarboxylase: speH (ANTHELSMS3_03311).
(4) S-Adenosylmethioninamine + Putrescine <=> Spermidine. S-Adenosylmethioninamine + Putrescine <=> 5'-Methylthioadenosine + Spermidine (R01920, EC 2.5.1.16). Catalysed by spermidine synthase: speE (ANTHELSMS3_03310).

[C1-unit interconversion, prokaryotes (module M00140, complete in this genome)]
(1) Tetrahydrofolate <=> 5,10-Methylenetetrahydrofolate. 5,10-Methylenetetrahydrofolate + Glycine + H2O <=> Tetrahydrofolate + L-Serine (R00945, EC 2.1.2.1). Catalysed by glycine hydroxymethyltransferase: glyA (ANTHELSMS3_00381).
(2) 5,10-Methylenetetrahydrofolate <=> 5,10-Methenyltetrahydrofolate. 5,10-Methylenetetrahydrofolate + NADP+ <=> 5,10-Methenyltetrahydrofolate + NADPH (R01220, EC 1.5.1.5). Catalysed by methylenetetrahydrofolate dehydrogenase (NADP+) / methenyltetrahydrofolate cyclohydrolase: folD (ANTHELSMS3_00260).
(3) 5,10-Methenyltetrahydrofolate <=> 10-Formyltetrahydrofolate. 5,10-Methenyltetrahydrofolate + H2O <=> 10-Formyltetrahydrofolate + H+ (R01655, EC 3.5.4.9). Catalysed by methylenetetrahydrofolate dehydrogenase (NADP+) / methenyltetrahydrofolate cyclohydrolase: folD.
(4) 10-Formyltetrahydrofolate <=> Tetrahydrofolate. Tetrahydrofolate + Formate + ATP <=> ADP + Orthophosphate + 10-Formyltetrahydrofolate (R00943, EC 6.3.4.3). Catalysed by formate--tetrahydrofolate ligase: fhs (ANTHELSMS3_00262).

[Entner-Doudoroff pathway, glucose-6P => glyceraldehyde-3P + pyruvate (module M00008, complete in this genome)]
(1) beta-D-Glucose 6-phosphate <=> D-Glucono-1,5-lactone 6-phosphate. beta-D-Glucose 6-phosphate + NADP+ <=> D-Glucono-1,5-lactone 6-phosphate + NADPH + H+ (R02736, EC 1.1.1.363, 1.1.1.49). Catalysed by glucose-6-phosphate 1-dehydrogenase: zwf (ANTHELSMS3_02747).
(2) D-Glucono-1,5-lactone 6-phosphate <=> 6-Phospho-D-gluconate. D-Glucono-1,5-lactone 6-phosphate + H2O <=> 6-Phospho-D-gluconate (R02035, EC 3.1.1.31). Catalysed by 6-phosphogluconolactonase: pgl (ANTHELSMS3_02748).
(3) 6-Phospho-D-gluconate <=> 2-Dehydro-3-deoxy-6-phospho-D-gluconate. 6-Phospho-D-gluconate <=> 2-Dehydro-3-deoxy-6-phospho-D-gluconate + H2O (R02036, EC 4.2.1.12). Catalysed by phosphogluconate dehydratase: edd (ANTHELSMS3_03480).
(4) 2-Dehydro-3-deoxy-6-phospho-D-gluconate <=> D-Glyceraldehyde 3-phosphate + Pyruvate (R05605, EC 4.1.2.14). Catalysed by 2-dehydro-3-deoxyphosphogluconate aldolase / (4S)-4-hydroxy-2-oxoglutarate aldolase: eda (ANTHELSMS3_03481).

[Glycine cleavage system (module M00621, complete in this genome)]
(1) Glycine + Lipoylprotein <=> [Protein]-S8-aminomethyldihydrolipoyllysine + CO2 (R03425, EC 1.4.4.2). Catalysed by glycine cleavage system P protein (glycine dehydrogenase): gcvP (ANTHELSMS3_01117); glycine cleavage system P protein (glycine dehydrogenase) subunit 1: gcvPA (ANTHELSMS3_04928); glycine cleavage system P protein (glycine dehydrogenase) subunit 2: gcvPB (ANTHELSMS3_04927).
(2) [Protein]-S8-aminomethyldihydrolipoyllysine + Tetrahydrofolate <=> Dihydrolipoylprotein + 5,10-Methylenetetrahydrofolate + Ammonia (R04125, EC 2.1.2.10). Catalysed by glycine cleavage system T protein (aminomethyltransferase): ANTHELSMS3_01115.
(3) Dihydrolipoylprotein <=> Lipoylprotein. Dihydrolipoylprotein + NAD+ <=> Lipoylprotein + NADH + H+ (R03815, EC 1.8.1.4). Catalysed by dihydrolipoyl dehydrogenase: lpdA, lpd3, lpd.
(4) From the substrate of step 2: Glycine + Tetrahydrofolate <=> Ammonia + 5,10-Methylenetetrahydrofolate. Glycine + Tetrahydrofolate + NAD+ <=> 5,10-Methylenetetrahydrofolate + Ammonia + CO2 + NADH + H+ (R01221, EC 1.4.1.27). Catalysed by glycine cleavage system P protein (glycine dehydrogenase): gcvP; glycine cleavage system P protein (glycine dehydrogenase) subunit 1: gcvPA; glycine cleavage system P protein (glycine dehydrogenase) subunit 2: gcvPB; dihydrolipoyl dehydrogenase: lpdA, lpd3, lpd; glycine cleavage system T protein (aminomethyltransferase): ANTHELSMS3_01115; glycine cleavage system H protein: gcvH (ANTHELSMS3_01116).

[Leucine biosynthesis, 2-oxoisovalerate => 2-oxoisocaproate (module M00432, complete in this genome)]
(1) 3-Methyl-2-oxobutanoic acid + Acetyl-CoA <=> alpha-Isopropylmalate. alpha-Isopropylmalate + CoA <=> Acetyl-CoA + 3-Methyl-2-oxobutanoic acid + H2O (R01213, EC 2.3.3.13). Catalysed by 2-isopropylmalate synthase: leuA (ANTHELSMS3_00884), cimA (ANTHELSMS3_02939).
(2) alpha-Isopropylmalate => (2R,3S)-3-Isopropylmalate. alpha-Isopropylmalate <=> 2-Isopropylmaleate + H2O (R03968, EC 4.2.1.33). Catalysed by 3-isopropylmalate/(R)-2-methylmalate dehydratase large subunit: leuC (ANTHELSMS3_01176); 3-isopropylmalate/(R)-2-methylmalate dehydratase small subunit: leuD1 (ANTHELSMS3_01179). Then: (2R,3S)-3-Isopropylmalate <=> 2-Isopropylmaleate + H2O (R04001, EC 4.2.1.33). Catalysed by 3-isopropylmalate/(R)-2-methylmalate dehydratase large subunit: leuC; 3-isopropylmalate/(R)-2-methylmalate dehydratase small subunit: leuD1.
(3) (2R,3S)-3-Isopropylmalate <=> 4-Methyl-2-oxopentanoate. (2R,3S)-3-Isopropylmalate + NAD+ <=> (2S)-2-Isopropyl-3-oxosuccinate + NADH + H+ (R04426, EC 1.1.1.85). Catalysed by 3-isopropylmalate dehydrogenase: ANTHELSMS3_00738, hicd (ANTHELSMS3_00932), ANTHELSMS3_01184. Then: 4-Methyl-2-oxopentanoate + CO2 <=> (2S)-2-Isopropyl-3-oxosuccinate (R01652). Non-enzymatic.

[Fatty acid biosynthesis, initiation (module M00082, complete in this genome)]
(1) Acetyl-CoA <=> Malonyl-CoA. ATP + Acetyl-CoA + HCO3- <=> ADP + Orthophosphate + Malonyl-CoA (R00742, EC 6.4.1.2). Catalysed by acetyl-CoA carboxylase, biotin carboxylase subunit: accC (ANTHELSMS3_02253); acetyl-CoA carboxylase carboxyl transferase subunit alpha: accA (ANTHELSMS3_00284); acetyl-CoA carboxylase carboxyl transferase subunit beta: accD (ANTHELSMS3_01240); acetyl-CoA carboxylase biotin carboxyl carrier protein: accB (ANTHELSMS3_02254).
(2) Malonyl-CoA <=> Malonyl-[acyl-carrier protein]. Malonyl-CoA + Acyl-carrier protein <=> CoA + Malonyl-[acyl-carrier protein] (R01626, EC 2.3.1.39). Catalysed by [acyl-carrier-protein] S-malonyltransferase: fabD (ANTHELSMS3_02989).
(3) From the substrate of step 1: Acetyl-CoA <=> Acetyl-[acyl-carrier protein]. Reaction R01624. No gene is listed for this step.
(4) Acetyl-[acyl-carrier protein] + Malonyl-[acyl-carrier protein] <=> Acetoacetyl-[acp]. Reaction R04355 (fabB, ANTHELSMS3_02933), as in step 1 of module M00083.
- Alternative to steps 3-4: Acetyl-CoA + Malonyl-[acyl-carrier protein] <=> Acetoacetyl-[acp]. Acetyl-CoA + Malonyl-[acyl-carrier protein] <=> Acetoacetyl-[acp] + CoA + CO2 (R10707, EC 2.3.1.180). Catalysed by 3-oxoacyl-[acyl-carrier-protein] synthase III: fabH (ANTHELSMS3_03579).

[dTDP-L-Rha biosynthesis, Glc-1P => dTDP-L-Rha (module M00793, complete in this genome)]
(1) D-Glucose 1-phosphate <=> dTDP-glucose. dTTP + D-Glucose 1-phosphate <=> Diphosphate + dTDP-glucose (R02328, EC 2.7.7.24). Catalysed by glucose-1-phosphate thymidylyltransferase: rmlA (ANTHELSMS3_00031).
(2) dTDP-glucose <=> dTDP-4-oxo-6-deoxy-D-glucose. dTDP-glucose <=> dTDP-4-oxo-6-deoxy-D-glucose + H2O (R06513, EC 4.2.1.46). Catalysed by dTDP-glucose 4,6-dehydratase: ANTHELSMS3_00033.
(3) dTDP-4-oxo-6-deoxy-D-glucose <=> dTDP-4-dehydro-beta-L-rhamnose (R06514, EC 5.1.3.13). Catalysed by dTDP-4-dehydrorhamnose 3,5-epimerase: rfbC (ANTHELSMS3_00032).
(4) dTDP-4-dehydro-beta-L-rhamnose <=> dTDP-L-rhamnose. dTDP-L-rhamnose + NADP+ <=> dTDP-4-dehydro-beta-L-rhamnose + NADPH + H+ (R02777, EC 1.1.1.133). Catalysed by dTDP-4-dehydrorhamnose reductase: rfbD (ANTHELSMS3_00034).

[Lipoic acid biosynthesis, plants and bacteria, octanoyl-ACP => dihydrolipoyl-E2/H (module M00881, complete in this genome)]
(1) Octanoyl-[acp] <=> [Lipoyl-carrier protein E2]-N6-octanoyl-L-lysine. Octanoyl-[acp] + Lipoyl-carrier protein E2 <=> [Lipoyl-carrier protein E2]-N6-octanoyl-L-lysine + Acyl-carrier protein (R12427, EC 2.3.1.181). Catalysed by lipoyl(octanoyl) transferase: lipB (ANTHELSMS3_03973).
(2) [Lipoyl-carrier protein E2]-N6-octanoyl-L-lysine <=> Enzyme N6-(dihydrolipoyl)lysine. [Lipoyl-carrier protein E2]-N6-octanoyl-L-lysine + [Fe-S] cluster scaffold protein carrying a [4Fe-4S]2+ cluster + 2 S-Adenosyl-L-methionine + 2 Reduced [2Fe-2S] ferredoxin + 8 H+ <=> Enzyme N6-(dihydrolipoyl)lysine + [Fe-S] cluster scaffold protein + 2 Hydrogen sulfide + 4 Fe2+ + 2 L-Methionine + 2 5'-Deoxyadenosine + 2 Oxidized [2Fe-2S] ferredoxin (R12423, EC 2.8.1.8). Catalysed by lipoyl synthase: lipA (ANTHELSMS3_02786).
(3) From the substrate of step 1: Octanoyl-[acp] <=> [Glycine cleavage system H]-N6-octanoyl-L-lysine. Octanoyl-[acp] + Glycine cleavage system H <=> [Glycine cleavage system H]-N6-octanoyl-L-lysine + Acyl-carrier protein (R12428, EC 2.3.1.181). Catalysed by lipoyl(octanoyl) transferase: lipB.
(4) [Glycine cleavage system H]-N6-octanoyl-L-lysine <=> Dihydrolipoylprotein. [Glycine cleavage system H]-N6-octanoyl-L-lysine + [Fe-S] cluster scaffold protein carrying a [4Fe-4S]2+ cluster + 2 S-Adenosyl-L-methionine + 2 Reduced [2Fe-2S] ferredoxin + 8 H+ <=> Dihydrolipoylprotein + [Fe-S] cluster scaffold protein + 2 Hydrogen sulfide + 4 Fe2+ + 2 L-Methionine + 2 5'-Deoxyadenosine + 2 Oxidized [2Fe-2S] ferredoxin (R12424, EC 2.8.1.8). Catalysed by lipoyl synthase: lipA.

[Guanine ribonucleotide degradation, GMP => Urate (module M00959, complete in this genome)]
(1) GMP <=> Guanosine. GMP + H2O <=> Guanosine + Orthophosphate (R01227, EC 3.1.3.5). Catalysed by 5'/3'-nucleotidase: surE; 5'-nucleotidase / UDP-sugar diphosphatase: ANTHELSMS3_00419.
(2) Guanosine <=> Guanine. Guanosine + Orthophosphate <=> Guanine + alpha-D-Ribose 1-phosphate (R02147, EC 2.4.2.1). Catalysed by purine-nucleoside phosphorylase: deoD; purine-nucleoside/S-methyl-5'-thioadenosine phosphorylase / adenosine deaminase: yfiH.
(3) Guanine <=> Xanthine. Guanine + H2O <=> Xanthine + Ammonia (R01676, EC 3.5.4.3). Catalysed by guanine deaminase: ANTHELSMS3_01549, ANTHELSMS3_03880, ANTHELSMS3_04290.
(4) Xanthine <=> Urate. Reaction R02103 (cdhC, pucE, ANTHELSMS3_00239, ANTHELSMS3_01552), as in step 7 of module M00958.

[Dimethylsulfoniopropionate (DMSP) degradation, demethylation pathway, DMSP => methanethiol (module M00990, complete in this genome)]
(1) S,S-Dimethyl-beta-propiothetin <=> 3-(Methylthio)propanoate. S,S-Dimethyl-beta-propiothetin + Tetrahydrofolate <=> 3-(Methylthio)propanoate + 5-Methyltetrahydrofolate (R10333, EC 2.1.1.269). Catalysed by dimethylsulfoniopropionate demethylase: ANTHELSMS3_04733.
(2) 3-(Methylthio)propanoate <=> 3-(Methylthio)propanoyl-CoA. ATP + 3-(Methylthio)propanoate + CoA <=> AMP + Diphosphate + 3-(Methylthio)propanoyl-CoA (R10820, EC 6.2.1.44). Catalysed by 3-(methylthio)propionyl---CoA ligase: ANTHELSMS3_00365, ANTHELSMS3_02151, ANTHELSMS3_03914.
(3) 3-(Methylthio)propanoyl-CoA <=> 3-(Methylthio)acryloyl-CoA. 3-(Methylthio)propanoyl-CoA + Acceptor <=> 3-(Methylthio)acryloyl-CoA + Reduced acceptor (R11130, EC 1.3.99.41). Catalysed by 3-(methylsulfanyl)propanoyl-CoA dehydrogenase: ANTHELSMS3_00476, ANTHELSMS3_02694.
(4) 3-(Methylthio)acryloyl-CoA <=> Methanethiol + Acetaldehyde. 3-(Methylthio)acryloyl-CoA + 2 H2O <=> Acetaldehyde + Methanethiol + CoA + CO2 (R10936, EC 4.2.1.155). Catalysed by (methylthio)acryloyl-CoA hydratase: dmdD (ANTHELSMS3_04102).

[Serine biosynthesis, glycerate-3P => serine (module M00020, complete in this genome)]
(1) 3-Phospho-D-glycerate <=> 3-Phosphonooxypyruvate. 3-Phospho-D-glycerate + NAD+ <=> 3-Phosphonooxypyruvate + NADH + H+ (R01513, EC 1.1.1.95). Catalysed by D-3-phosphoglycerate dehydrogenase / 2-oxoglutarate reductase: ANTHELSMS3_00929, serA (ANTHELSMS3_01443), ANTHELSMS3_01732, tkrA (ANTHELSMS3_02589), ANTHELSMS3_02668, ANTHELSMS3_04498.
(2) 3-Phosphonooxypyruvate <=> O-Phospho-L-serine. O-Phospho-L-serine + 2-Oxoglutarate <=> 3-Phosphonooxypyruvate + L-Glutamate (R04173, EC 2.6.1.52). Catalysed by phosphoserine aminotransferase: serC (ANTHELSMS3_01442).
(3) O-Phospho-L-serine <=> L-Serine. O-Phospho-L-serine + H2O <=> L-Serine + Orthophosphate (R00582, EC 3.1.3.3). Catalysed by phosphoserine phosphatase: serB (ANTHELSMS3_01229).

[Proline biosynthesis, glutamate => proline (module M00015, complete in this genome)]
(1) L-Glutamate <=> L-Glutamyl 5-phosphate. ATP + L-Glutamate <=> ADP + L-Glutamyl 5-phosphate (R00239, EC 2.7.2.11). Catalysed by glutamate 5-kinase: proB (ANTHELSMS3_03170).
(2) L-Glutamyl 5-phosphate <=> L-Glutamate 5-semialdehyde. L-Glutamate 5-semialdehyde + Orthophosphate + NADP+ <=> L-Glutamyl 5-phosphate + NADPH + H+ (R03313, EC 1.2.1.41). Catalysed by glutamate-5-semialdehyde dehydrogenase: ANTHELSMS3_03171.
(3) L-Glutamate 5-semialdehyde <=> (S)-1-Pyrroline-5-carboxylate. L-Glutamate 5-semialdehyde <=> (S)-1-Pyrroline-5-carboxylate + H2O (R03314). Non-enzymatic.
(4) (S)-1-Pyrroline-5-carboxylate <=> L-Proline. L-Proline + NADP+ <=> (S)-1-Pyrroline-5-carboxylate + NADPH + H+ (R01251, EC 1.5.1.2). Catalysed by pyrroline-5-carboxylate reductase: proC (ANTHELSMS3_00721).

[Betaine biosynthesis, choline => betaine (module M00555, complete in this genome)]
(1) Choline <=> Betaine aldehyde. Choline + Acceptor <=> Betaine aldehyde + Reduced acceptor (R01025, EC 1.1.99.1). Catalysed by choline dehydrogenase: ANTHELSMS3_03158, ANTHELSMS3_04216.
(2) Betaine aldehyde <=> Betaine. Betaine aldehyde + NAD+ + H2O <=> Betaine + NADH + 2 H+ (R02565, EC 1.2.1.8). Catalysed by betaine-aldehyde dehydrogenase: ANTHELSMS3_04217, ANTHELSMS3_04722, ANTHELSMS3_04760. Alternatively: Betaine aldehyde + NADP+ + H2O <=> Betaine + NADPH + 2 H+ (R02566, EC 1.2.1.8). Catalysed by betaine-aldehyde dehydrogenase: ANTHELSMS3_04217, ANTHELSMS3_04722, ANTHELSMS3_04760.

[Assimilatory nitrate reduction, nitrate => ammonia (module M00531, complete in this genome)]
(1) Nitrate <=> Nitrite. Nitrite + Acceptor + H2O <=> Nitrate + Reduced acceptor (R00798, EC 1.7.99.-). Catalysed by assimilatory nitrate reductase catalytic subunit: nasA (ANTHELSMS3_00573).
(2) Nitrite <=> Ammonia. Ammonia + 3 NAD+ + 2 H2O <=> Nitrite + 3 NADH + 3 H+ (R00787, EC 1.7.1.4). Catalysed by nitrite reductase [NAD(P)H] small subunit: nasE (ANTHELSMS3_00574); nitrite reductase [NAD(P)H] large subunit: ANTHELSMS3_00575. Alternatively: Ammonia + 3 NADP+ + 2 H2O <=> Nitrite + 3 NADPH + 3 H+ (R00789, EC 1.7.1.4). Catalysed by nitrite reductase [NAD(P)H] small subunit: nasE; nitrite reductase [NAD(P)H] large subunit: ANTHELSMS3_00575.

[Phosphatidylcholine (PC) biosynthesis, PE => PC (module M00091, complete in this genome)]
(1) Phosphatidylethanolamine <=> Phosphatidyl-N-methylethanolamine. S-Adenosyl-L-methionine + Phosphatidylethanolamine <=> S-Adenosyl-L-homocysteine + Phosphatidyl-N-methylethanolamine (R02056, EC 2.1.1.17). Catalysed by phosphatidylethanolamine/phosphatidyl-N-methylethanolamine N-methyltransferase: ANTHELSMS3_00002.
(2) Phosphatidyl-N-methylethanolamine <=> Phosphatidyl-N-dimethylethanolamine. S-Adenosyl-L-methionine + Phosphatidyl-N-methylethanolamine <=> S-Adenosyl-L-homocysteine + Phosphatidyl-N-dimethylethanolamine (R03424, EC 2.1.1.71). Catalysed by phosphatidylethanolamine/phosphatidyl-N-methylethanolamine N-methyltransferase: ANTHELSMS3_00002.
(3) Phosphatidyl-N-dimethylethanolamine <=> Phosphatidylcholine. S-Adenosyl-L-methionine + Phosphatidyl-N-dimethylethanolamine <=> S-Adenosyl-L-homocysteine + Phosphatidylcholine (R01320, EC 2.1.1.71). Catalysed by phosphatidylethanolamine/phosphatidyl-N-methylethanolamine N-methyltransferase: ANTHELSMS3_00002.

[Phosphatidylethanolamine (PE) biosynthesis, PA => PS => PE (module M00093, complete in this genome)]
(1) Phosphatidate <=> CDP-diacylglycerol. CTP + Phosphatidate <=> Diphosphate + CDP-diacylglycerol (R01799, EC 2.7.7.41). Catalysed by phosphatidate cytidylyltransferase: cdsA (ANTHELSMS3_03613).
(2) CDP-diacylglycerol <=> Phosphatidylserine. CDP-diacylglycerol + L-Serine <=> CMP + Phosphatidylserine (R01800, EC 2.7.8.8). Catalysed by CDP-diacylglycerol---serine O-phosphatidyltransferase: ANTHELSMS3_00001.
(3) Phosphatidylserine <=> Phosphatidylethanolamine. Phosphatidylserine <=> Phosphatidylethanolamine + CO2 (R02055, EC 4.1.1.65). Catalysed by phosphatidylserine decarboxylase: psd (ANTHELSMS3_04569).

[Arginine biosynthesis, ornithine => arginine (module M00844, complete in this genome)]
(1) Carbamoyl phosphate + L-Ornithine <=> L-Citrulline. Carbamoyl phosphate + L-Ornithine <=> Orthophosphate + L-Citrulline (R01398, EC 2.1.3.3). Catalysed by ornithine carbamoyltransferase: ANTHELSMS3_04545.
(2) L-Citrulline + L-Aspartate <=> N-(L-Arginino)succinate. ATP + L-Citrulline + L-Aspartate <=> AMP + Diphosphate + N-(L-Arginino)succinate (R01954, EC 6.3.4.5). Catalysed by argininosuccinate synthase: argG (ANTHELSMS3_01014).
(3) N-(L-Arginino)succinate <=> L-Arginine + Fumarate. N-(L-Arginino)succinate <=> Fumarate + L-Arginine (R01086, EC 4.3.2.1). Catalysed by argininosuccinate lyase: ANTHELSMS3_01148.

[GDP-Man biosynthesis, Fru-6P => GDP-Man (module M01000, complete in this genome)]
(1) D-Fructose 6-phosphate <=> D-Mannose 6-phosphate. D-Mannose 6-phosphate <=> D-Fructose 6-phosphate (R00772, EC 5.3.1.8). Catalysed by mannose-1-phosphate guanylyltransferase / mannose-6-phosphate isomerase: cpsB (ANTHELSMS3_04674).
(2) D-Mannose 6-phosphate <=> D-Mannose 1-phosphate (R01818, EC 5.4.2.8). Catalysed by phosphomannomutase: ANTHELSMS3_00895.
(3) D-Mannose 1-phosphate <=> GDP-mannose. GTP + D-Mannose 1-phosphate <=> Diphosphate + GDP-mannose (R00885, EC 2.7.7.13). Catalysed by mannose-1-phosphate guanylyltransferase / mannose-6-phosphate isomerase: cpsB.

[Cysteine biosynthesis, serine => cysteine (module M00021, complete in this genome)]
(1) L-Serine <=> O-Acetyl-L-serine. L-Serine + Acetyl-CoA <=> O-Acetyl-L-serine + CoA (R00586, EC 2.3.1.30). Catalysed by serine O-acetyltransferase: ANTHELSMS3_00863, ANTHELSMS3_03036.
(2) O-Acetyl-L-serine + Hydrogen sulfide <=> L-Cysteine. O-Acetyl-L-serine + Hydrogen sulfide <=> L-Cysteine + Acetate (R00897, EC 2.5.1.47). Catalysed by cysteine synthase: cysK (ANTHELSMS3_01173), ANTHELSMS3_02734, dcsD (ANTHELSMS3_04099).

[C10-C20 isoprenoid biosynthesis, bacteria (module M00364, complete in this genome)]
(1) Dimethylallyl diphosphate + Isopentenyl diphosphate <=> Geranyl diphosphate. Dimethylallyl diphosphate + Isopentenyl diphosphate <=> Diphosphate + Geranyl diphosphate (R01658, EC 2.5.1.1). Catalysed by farnesyl diphosphate synthase: ANTHELSMS3_02092.
(2) Geranyl diphosphate + Isopentenyl diphosphate <=> trans,trans-Farnesyl diphosphate. Geranyl diphosphate + Isopentenyl diphosphate <=> Diphosphate + trans,trans-Farnesyl diphosphate (R02003, EC 2.5.1.10). Catalysed by farnesyl diphosphate synthase: ANTHELSMS3_02092.
(3) trans,trans-Farnesyl diphosphate + Isopentenyl diphosphate <=> Geranylgeranyl diphosphate. Reaction R02061. No gene is listed for this step.

[Polyamine biosynthesis, arginine => ornithine => putrescine (module M00134, complete in this genome)]
(1) L-Arginine <=> L-Ornithine. L-Arginine + H2O <=> L-Ornithine + Urea (R00551, EC 3.5.3.1). Catalysed by arginase: arcA (ANTHELSMS3_04134).
(2) L-Ornithine <=> Putrescine. L-Ornithine <=> Putrescine + CO2 (R00670, EC 4.1.1.17). Catalysed by ornithine decarboxylase: ldc (ANTHELSMS3_04074).

[Glutathione biosynthesis, glutamate => glutathione (module M00118, complete in this genome)]
(1) L-Glutamate <=> gamma-L-Glutamyl-L-cysteine. ATP + L-Glutamate + L-Cysteine <=> ADP + Orthophosphate + gamma-L-Glutamyl-L-cysteine (R00894, EC 6.3.2.2). Catalysed by glutamate---cysteine ligase: egtA (ANTHELSMS3_02039); glutamate---cysteine ligase / carboxylate-amine ligase: ANTHELSMS3_02900.
(2) gamma-L-Glutamyl-L-cysteine <=> Glutathione. ATP + gamma-L-Glutamyl-L-cysteine + Glycine <=> ADP + Orthophosphate + Glutathione (R00497, EC 6.3.2.3). Catalysed by glutathione synthase: gshB (ANTHELSMS3_01616).

[Phosphate acetyltransferase-acetate kinase pathway, acetyl-CoA => acetate (module M00579, complete in this genome)]
(1) Acetyl-CoA <=> Acetyl phosphate. Acetyl-CoA + Orthophosphate <=> CoA + Acetyl phosphate (R00230, EC 2.3.1.8). Catalysed by phosphate acetyltransferase: ANTHELSMS3_00854.
(2) Acetyl phosphate <=> Acetate. ATP + Acetate <=> ADP + Acetyl phosphate (R00315, EC 2.7.2.1). Catalysed by acetate kinase: ANTHELSMS3_00855, ANTHELSMS3_03762.

[CAM (Crassulacean acid metabolism), light (module M00169, complete in this genome)]
(1) (S)-Malate <=> Pyruvate + CO2. (S)-Malate + NADP+ <=> Pyruvate + CO2 + NADPH + H+ (R00216, EC 1.1.1.40). Catalysed by malate dehydrogenase (oxaloacetate-decarboxylating)(NADP+): maeB (ANTHELSMS3_00373), tme (ANTHELSMS3_01019).
(2) Pyruvate <=> Phosphoenolpyruvate. ATP + Pyruvate + Orthophosphate <=> AMP + Phosphoenolpyruvate + Diphosphate (R00206, EC 2.7.9.1). Catalysed by pyruvate, orthophosphate dikinase: ppdK (ANTHELSMS3_04000).

[Proline degradation, proline => glutamate (module M00970, complete in this genome)]
(1) L-Proline <=> (S)-1-Pyrroline-5-carboxylate. L-Proline + Quinone <=> (S)-1-Pyrroline-5-carboxylate + Hydroquinone (R01253, EC 1.5.5.2). Catalysed by RHH-type transcriptional regulator, proline utilization regulon repressor / proline dehydrogenase / delta 1-pyrroline-5-carboxylate dehydrogenase: ANTHELSMS3_01863.
(2) (S)-1-Pyrroline-5-carboxylate <=> L-Glutamate 5-semialdehyde. L-Glutamate 5-semialdehyde <=> (S)-1-Pyrroline-5-carboxylate + H2O (R03314). Non-enzymatic.
(3) L-Glutamate 5-semialdehyde <=> L-Glutamate. L-Glutamate 5-semialdehyde + NADP+ + H2O <=> L-Glutamate + NADPH + H+ (R13148, EC 1.2.1.88). Catalysed by RHH-type transcriptional regulator, proline utilization regulon repressor / proline dehydrogenase / delta 1-pyrroline-5-carboxylate dehydrogenase: ANTHELSMS3_01863.

[GDP-L-Fuc biosynthesis, GDP-Man => GDP-L-Fuc (module M01016, complete in this genome)]
(1) GDP-mannose <=> GDP-4-dehydro-6-deoxy-D-mannose. GDP-mannose <=> GDP-4-dehydro-6-deoxy-D-mannose + H2O (R00888, EC 4.2.1.47). Catalysed by GDPmannose 4,6-dehydratase: ANTHELSMS3_00604, ANTHELSMS3_04699.
(2) GDP-4-dehydro-6-deoxy-D-mannose <=> GDP-L-fucose. GDP-L-fucose + NADP+ <=> GDP-4-dehydro-6-deoxy-D-mannose + NADPH + H+ (R05692, EC 1.1.1.271). Catalysed by GDP-L-fucose synthase: fcl (ANTHELSMS3_00603).

[UDP-GlcA/GalA biosynthesis, UDP-Glc => UDP-GlcA => UDP-GalA (module M00999, complete in this genome)]
(1) UDP-glucose <=> UDP-glucuronate. UDP-glucose + H2O + 2 NAD+ <=> UDP-glucuronate + 2 NADH + 2 H+ (R00286, EC 1.1.1.22). Catalysed by UDPglucose 6-dehydrogenase: rkpK (ANTHELSMS3_00891).
(2) UDP-glucuronate <=> UDP-D-galacturonate (R01385, EC 5.1.3.6). Catalysed by UDP-glucuronate 4-epimerase: ANTHELSMS3_00554, galE1 (ANTHELSMS3_01096), ANTHELSMS3_04970.

[beta-Oxidation (module M00087, partly present)]
(1) Palmitoyl-CoA <=> trans-Hexadec-2-enoyl-CoA. Palmitoyl-CoA + FAD <=> trans-Hexadec-2-enoyl-CoA + FADH2 (R01279, EC 1.3.8.7, 1.3.99.-). Catalysed by acyl-CoA dehydrogenase: carC (ANTHELSMS3_01783), ANTHELSMS3_02153, ANTHELSMS3_02357, ANTHELSMS3_02692, ANTHELSMS3_03913, ANTHELSMS3_05142; acyl-CoA dehydrogenase: ANTHELSMS3_02641.
(2) trans-Hexadec-2-enoyl-CoA <=> (S)-3-Hydroxyhexadecanoyl-CoA. (S)-3-Hydroxyhexadecanoyl-CoA <=> trans-Hexadec-2-enoyl-CoA + H2O (R04738, EC 4.2.1.17). Catalysed by 3-hydroxyacyl-CoA dehydrogenase / enoyl-CoA hydratase / 3-hydroxybutyryl-CoA epimerase: ANTHELSMS3_02639, ANTHELSMS3_02686.
(3) (S)-3-Hydroxyhexadecanoyl-CoA <=> 3-Oxopalmitoyl-CoA. (S)-3-Hydroxyhexadecanoyl-CoA + NAD+ <=> 3-Oxopalmitoyl-CoA + NADH + H+ (R04737, EC 1.1.1.35). Catalysed by 3-hydroxyacyl-CoA dehydrogenase / enoyl-CoA hydratase / 3-hydroxybutyryl-CoA epimerase: ANTHELSMS3_02639, ANTHELSMS3_02686; 3-hydroxyacyl-CoA dehydrogenase: ANTHELSMS3_00613.
(4) 3-Oxopalmitoyl-CoA <=> Tetradecanoyl-CoA + Acetyl-CoA. Reaction R03991. No gene is listed for this step.
(5) Tetradecanoyl-CoA <=> trans-Tetradec-2-enoyl-CoA. Tetradecanoyl-CoA + FAD <=> trans-Tetradec-2-enoyl-CoA + FADH2 (R03990, EC 1.3.8.7, 1.3.99.-). Catalysed by acyl-CoA dehydrogenase: carC, ANTHELSMS3_02153, ANTHELSMS3_02357, ANTHELSMS3_02692, ANTHELSMS3_03913, ANTHELSMS3_05142; acyl-CoA dehydrogenase: ANTHELSMS3_02641.
(6) trans-Tetradec-2-enoyl-CoA <=> (S)-3-Hydroxytetradecanoyl-CoA. (S)-3-Hydroxytetradecanoyl-CoA <=> trans-Tetradec-2-enoyl-CoA + H2O (R04740, EC 4.2.1.17). Catalysed by 3-hydroxyacyl-CoA dehydrogenase / enoyl-CoA hydratase / 3-hydroxybutyryl-CoA epimerase: ANTHELSMS3_02639, ANTHELSMS3_02686.
(7) (S)-3-Hydroxytetradecanoyl-CoA <=> 3-Oxotetradecanoyl-CoA. (S)-3-Hydroxytetradecanoyl-CoA + NAD+ <=> 3-Oxotetradecanoyl-CoA + NADH (R04739, EC 1.1.1.35). Catalysed by 3-hydroxyacyl-CoA dehydrogenase / enoyl-CoA hydratase / 3-hydroxybutyryl-CoA epimerase: ANTHELSMS3_02639, ANTHELSMS3_02686; 3-hydroxyacyl-CoA dehydrogenase: ANTHELSMS3_00613.
(8) 3-Oxotetradecanoyl-CoA <=> Lauroyl-CoA + Acetyl-CoA. Reaction R03858. No gene is listed for this step.
(9) Lauroyl-CoA <=> 2-trans-Dodecenoyl-CoA. Lauroyl-CoA + FAD <=> 2-trans-Dodecenoyl-CoA + FADH2 (R03857, EC 1.3.8.7, 1.3.99.-). Catalysed by acyl-CoA dehydrogenase: carC, ANTHELSMS3_02153, ANTHELSMS3_02357, ANTHELSMS3_02692, ANTHELSMS3_03913, ANTHELSMS3_05142; acyl-CoA dehydrogenase: ANTHELSMS3_02641.
(10) 2-trans-Dodecenoyl-CoA <=> (S)-3-Hydroxydodecanoyl-CoA. (S)-3-Hydroxydodecanoyl-CoA <=> 2-trans-Dodecenoyl-CoA + H2O (R04170, EC 4.2.1.17). Catalysed by 3-hydroxyacyl-CoA dehydrogenase / enoyl-CoA hydratase / 3-hydroxybutyryl-CoA epimerase: ANTHELSMS3_02639, ANTHELSMS3_02686.
(11) (S)-3-Hydroxydodecanoyl-CoA <=> 3-Oxododecanoyl-CoA. (S)-3-Hydroxydodecanoyl-CoA + NAD+ <=> 3-Oxododecanoyl-CoA + NADH + H+ (R04741, EC 1.1.1.35). Catalysed by 3-hydroxyacyl-CoA dehydrogenase / enoyl-CoA hydratase / 3-hydroxybutyryl-CoA epimerase: ANTHELSMS3_02639, ANTHELSMS3_02686; 3-hydroxyacyl-CoA dehydrogenase: ANTHELSMS3_00613.
(12) 3-Oxododecanoyl-CoA <=> Decanoyl-CoA + Acetyl-CoA. Reaction R04742. No gene is listed for this step.
(13) Decanoyl-CoA <=> trans-Dec-2-enoyl-CoA. Decanoyl-CoA + FAD <=> trans-Dec-2-enoyl-CoA + FADH2 (R04754, EC 1.3.8.7, 1.3.99.-). Catalysed by acyl-CoA dehydrogenase: carC, ANTHELSMS3_02153, ANTHELSMS3_02357, ANTHELSMS3_02692, ANTHELSMS3_03913, ANTHELSMS3_05142; acyl-CoA dehydrogenase: ANTHELSMS3_02641.
(14) trans-Dec-2-enoyl-CoA <=> (S)-Hydroxydecanoyl-CoA. (S)-Hydroxydecanoyl-CoA <=> trans-Dec-2-enoyl-CoA + H2O (R04744, EC 4.2.1.17). Catalysed by 3-hydroxyacyl-CoA dehydrogenase / enoyl-CoA hydratase / 3-hydroxybutyryl-CoA epimerase: ANTHELSMS3_02639, ANTHELSMS3_02686.
(15) (S)-Hydroxydecanoyl-CoA <=> 3-Oxodecanoyl-CoA. (S)-Hydroxydecanoyl-CoA + NAD+ <=> 3-Oxodecanoyl-CoA + NADH + H+ (R04743, EC 1.1.1.35). Catalysed by 3-hydroxyacyl-CoA dehydrogenase: ANTHELSMS3_00613.
(16) 3-Oxodecanoyl-CoA <=> Octanoyl-CoA + Acetyl-CoA. Reaction R03778. No gene is listed for this step.
(17) Octanoyl-CoA <=> trans-Oct-2-enoyl-CoA. Octanoyl-CoA + FAD <=> trans-Oct-2-enoyl-CoA + FADH2 (R03777, EC 1.3.8.7, 1.3.99.-). Catalysed by acyl-CoA dehydrogenase: carC, ANTHELSMS3_02153, ANTHELSMS3_02357, ANTHELSMS3_02692, ANTHELSMS3_03913, ANTHELSMS3_05142; acyl-CoA dehydrogenase: ANTHELSMS3_02641.
(18) trans-Oct-2-enoyl-CoA <=> (S)-3-Hydroxyoctanoyl-CoA. (S)-3-Hydroxyoctanoyl-CoA <=> trans-Oct-2-enoyl-CoA + H2O (R04746, EC 4.2.1.17). Catalysed by 3-hydroxyacyl-CoA dehydrogenase / enoyl-CoA hydratase / 3-hydroxybutyryl-CoA epimerase: ANTHELSMS3_02639, ANTHELSMS3_02686.
(19) (S)-3-Hydroxyoctanoyl-CoA <=> 3-Oxooctanoyl-CoA. (S)-3-Hydroxyoctanoyl-CoA + NAD+ <=> 3-Oxooctanoyl-CoA + NADH + H+ (R04745, EC 1.1.1.35). Catalysed by 3-hydroxyacyl-CoA dehydrogenase / enoyl-CoA hydratase / 3-hydroxybutyryl-CoA epimerase: ANTHELSMS3_02639, ANTHELSMS3_02686; 3-hydroxyacyl-CoA dehydrogenase: ANTHELSMS3_00613.
(20) 3-Oxooctanoyl-CoA <=> Hexanoyl-CoA + Acetyl-CoA. Reaction R04747. No gene is listed for this step.
(21) Hexanoyl-CoA <=> trans-Hex-2-enoyl-CoA. Hexanoyl-CoA + FAD <=> trans-Hex-2-enoyl-CoA + FADH2 (R04751, EC 1.3.8.7, 1.3.99.-). Catalysed by acyl-CoA dehydrogenase: carC, ANTHELSMS3_02153, ANTHELSMS3_02357, ANTHELSMS3_02692, ANTHELSMS3_03913, ANTHELSMS3_05142; acyl-CoA dehydrogenase: ANTHELSMS3_02641.
(22) trans-Hex-2-enoyl-CoA <=> (S)-Hydroxyhexanoyl-CoA. (S)-Hydroxyhexanoyl-CoA <=> trans-Hex-2-enoyl-CoA + H2O (R04749, EC 4.2.1.17). Catalysed by 3-hydroxyacyl-CoA dehydrogenase / enoyl-CoA hydratase / 3-hydroxybutyryl-CoA epimerase: ANTHELSMS3_02639, ANTHELSMS3_02686.
(23) (S)-Hydroxyhexanoyl-CoA <=> 3-Oxohexanoyl-CoA. (S)-Hydroxyhexanoyl-CoA + NAD+ <=> 3-Oxohexanoyl-CoA + NADH + H+ (R04748, EC 1.1.1.35). Catalysed by 3-hydroxyacyl-CoA dehydrogenase / enoyl-CoA hydratase / 3-hydroxybutyryl-CoA epimerase: ANTHELSMS3_02639, ANTHELSMS3_02686; 3-hydroxyacyl-CoA dehydrogenase: ANTHELSMS3_00613.
(24) 3-Oxohexanoyl-CoA <=> Butanoyl-CoA + Acetyl-CoA. Acetyl-CoA + Butanoyl-CoA <=> CoA + 3-Oxohexanoyl-CoA (R01177, EC 2.3.1.9). Catalysed by acetyl-CoA C-acetyltransferase: phbA, bktB, ANTHELSMS3_01788, ANTHELSMS3_02043, ANTHELSMS3_02640, ANTHELSMS3_02690.
(25) Butanoyl-CoA <=> Crotonoyl-CoA. Butanoyl-CoA + FAD <=> FADH2 + Crotonoyl-CoA (R01175, EC 1.3.8.7, 1.3.99.-). Catalysed by acyl-CoA dehydrogenase: carC, ANTHELSMS3_02153, ANTHELSMS3_02357, ANTHELSMS3_02692, ANTHELSMS3_03913, ANTHELSMS3_05142; acyl-CoA dehydrogenase: ANTHELSMS3_02641.
(26) Crotonoyl-CoA <=> (S)-3-Hydroxybutanoyl-CoA. (S)-3-Hydroxybutanoyl-CoA <=> Crotonoyl-CoA + H2O (R03026, EC 4.2.1.150, 4.2.1.17). Catalysed by short-chain-enoyl-CoA hydratase: ANTHELSMS3_01080; 3-hydroxyacyl-CoA dehydrogenase / enoyl-CoA hydratase / 3-hydroxybutyryl-CoA epimerase: ANTHELSMS3_02639, ANTHELSMS3_02686.
(27) (S)-3-Hydroxybutanoyl-CoA <=> Acetoacetyl-CoA. (S)-3-Hydroxybutanoyl-CoA + NAD+ <=> Acetoacetyl-CoA + NADH + H+ (R01975, EC 1.1.1.35). Catalysed by 3-hydroxyacyl-CoA dehydrogenase / enoyl-CoA hydratase / 3-hydroxybutyryl-CoA epimerase: ANTHELSMS3_02639, ANTHELSMS3_02686; 3-hydroxyacyl-CoA dehydrogenase: ANTHELSMS3_00613.
